Geraniol degradation in Mycobacterium tuberculosis (strain ATCC 35801 / TMC 107 / Erdman)
Subsystem of Path2Models BMID000000142448, a genome-scale metabolic model of Mycobacterium tuberculosis (strain ATCC 35801 / TMC 107 / Erdman). It holds 7 reactions and 24 genes.
The model assigns no subsystems; reactions are grouped by the KEGG pathway of their KEGG reaction, so a group may be only a fragment of its pathway. Arrows are two-way because the pipeline did not curate directions.

reaction | equation | compartment | EC | gene rule | PMID
MNXR17832_i: 3-hydroxy-5-methylhex-4-enoyl-CoA hydro-lyase | H2O + (2E)-5-methylhexa-2,4-dienoyl-CoA <=> 3-hydroxy-5-methylhex-4-enoyl-CoA | intracellular | 4.2.1.-, 4.2.1.17 | ERDMAN_0249 or ERDMAN_0501 or ERDMAN_0696 or ERDMAN_0744 or ERDMAN_0746 or ERDMAN_0952 or ERDMAN_1000 or ERDMAN_1078 or ERDMAN_1194 or ERDMAN_1195 or ERDMAN_1278 or ERDMAN_1279 or ERDMAN_1639 or ERDMAN_2132 or ERDMAN_2733 or ERDMAN_2941 or ERDMAN_3104 or ERDMAN_3326 or ERDMAN_3695 or ERDMAN_3696 or ERDMAN_3855 or ERDMAN_3895 or ERDMAN_4139 | -
MNXR17833_i: 3-hydroxy-5-methylhex-4-enoyl-CoA:NAD+ oxidoreductase | H(+) + NADH(2-) + 5-methyl-3-oxo-4-hexenoyl-CoA <=> 3-hydroxy-5-methylhex-4-enoyl-CoA + NAD(+) | intracellular | 1.1.1.35 | ERDMAN_0952 | -
MNXR17827_i: R08087 | H2O + (R)-(+)-citronellal + NAD(+) <=> H(+) + H(+) + NADH(2-) + citronellate | intracellular | 1.2.1.- | ERDMAN_3537 | -
MNXR17835_i: R08096 | H2O + (S)-(-)-citronellal + NAD(+) <=> H(+) + H(+) + NADH(2-) + citronellate | intracellular | 1.2.1.- | ERDMAN_3537 | -
MNXR61377_i: alcohol dehydrogenase [NAD(P)+] | (R)-(+)-citronellol + NAD(+) <=> H(+) + NADH(2-) + (R)-(+)-citronellal | intracellular | 1.1.1.- | ERDMAN_3537 | -
MNXR17824_i: R08084 | H(+) + (R)-(+)-citronellal + NADPH <=> NADP(+) + (R)-(+)-citronellol | intracellular | 1.1.1.183 | ERDMAN_3537 | -
MNXR61378_i: alcohol dehydrogenase [NAD(P)+] | H(+) + NADH(2-) + (S)-(-)-citronellal <=> NAD(+) + (S)-(-)-citronellol | intracellular | 1.1.1.- | ERDMAN_3537 | -

Genes: ERDMAN_0952, ERDMAN_0249, ERDMAN_0501, ERDMAN_0696, ERDMAN_0744, ERDMAN_0746, ERDMAN_1000, ERDMAN_1078, ERDMAN_1194, ERDMAN_1195, ERDMAN_1278, ERDMAN_1279, ERDMAN_1639, ERDMAN_2132, ERDMAN_2733, ERDMAN_2941, ERDMAN_3104, ERDMAN_3326, ERDMAN_3695, ERDMAN_3696, ERDMAN_3855, ERDMAN_3895, ERDMAN_4139, ERDMAN_3537